# Cardiolipin Biosynthesis CL(18:2(9Z,11Z)/18:2(9Z,11Z)/18:2(9Z,12Z)/16:1(9Z)) (SMP0656330)

Organism: Rattus norvegicus
Category: Metabolite Pathway / Metabolic
Propagated by homology from SMP0216543

## Description
Cardiolipin (CL) is an important component of the inner mitochondrial membrane where it constitutes about 20% of the total lipid composition. It is essential for the optimal function of numerous enzymes that are involved in mitochondrial energy metabolism (Wikipedia). Cardiolipin biosynthesis occurs mainly in the mitochondria, but there also exists an alternative synthesis route for CDP-diacylglycerol that takes place in the endoplasmic reticulum. This second route may supplement this pathway. All membrane-localized enzymes are coloured dark green in the image. First, dihydroxyacetone phosphate (or glycerone phosphate) from glycolysis is used by the cytosolic enzyme glycerol-3-phosphate dehydrogenase [NAD(+)] to synthesize sn-glycerol 3-phosphate. Second, the mitochondrial outer membrane enzyme glycerol-3-phosphate acyltransferase esterifies an acyl-group to the sn-1 position of sn-glycerol 3-phosphate to form 1-acyl-sn-glycerol 3-phosphate (lysophosphatidic acid or LPA). Third, the enzyme 1-acyl-sn-glycerol-3-phosphate acyltransferase converts LPA into phosphatidic acid (PA or 1,2-diacyl-sn-glycerol 3-phosphate) by esterifying an acyl-group to the sn-2 position of the glycerol backbone. PA is then transferred to the inner mitochondrial membrane to continue cardiolipin synthesis. Fourth, magnesium-dependent phosphatidate cytidylyltransferase catalyzes the conversion of PA into CDP-diacylglycerol. Fifth, CDP-diacylglycerol--glycerol-3-phosphate 3-phosphatidyltransferase synthesizes phosphatidylglycerophosphate (PGP). Sixth, phosphatidylglycerophosphatase and protein-tyrosine phosphatase dephosphorylates PGP to form phosphatidylglycerol (PG). Last, cardiolipin synthase catalyzes the synthesis of cardiolipin by transferring a phosphatidyl group from a second CDP-diacylglycerol to PG. It requires a divalent metal cation cofactor.

## References
PMID 15057822, PMID 22673903, PMID 15489334, PMID 15632090